Pathway: Nitrogen cycle - Synechocystis sp. PCC 6803 PCC-N
KEGG pathway sys01310
Organism: Synechocystis sp. PCC 6803 PCC-N (Prokaryotes > Bacteria > Cyanobacteriota > Synechocystis)
The steps and any description are KEGG's general ones. This genome's genes are matched to them by orthology.
Class: Pathway map

Assimilatory nitrate reduction, nitrate => ammonia (module M00531, complete in this genome)
(1) Nitrate => Nitrite. Nitrite + H2O + 2 Oxidized ferredoxin <=> Nitrate + 2 Reduced ferredoxin (R00791, EC 1.7.7.2). Catalysed by ferredoxin-nitrate reductase: narB (SYNPCCN_0913).
(2) Nitrite => Ammonia. Ammonia + 2 H2O + 6 Oxidized ferredoxin <=> Nitrite + 6 Reduced ferredoxin + 6 H+ (R00790, EC 1.7.7.1). Catalysed by ferredoxin-nitrite reductase: nirA (SYNPCCN_2483).

Further reactions
Nitric oxide => Nitrous oxide. 2 Nitric oxide + 2 Ferrocytochrome c + 2 H+ <=> Nitrous oxide + 2 Ferricytochrome c + H2O (R00294, EC 1.7.2.5). Catalysed by nitric oxide reductase subunit B: norB (SYNPCCN_3087).

Modules complete in this genome
Assimilatory nitrate reduction, nitrate => ammonia (M00531)
